Alanine, aspartate and glutamate metabolism in Granulicatella elegans ATCC 700633
Subsystem of 626369.3 (emmamglass/ProbioticsAndWomensHealth), a genome-scale metabolic model of Granulicatella elegans ATCC 700633. It holds 10 reactions and 11 genes.
The model file names no subsystems; reactions are grouped by the subsystem or pathway that their identifiers have in BiGG, VMH, KEGG or MetaCyc, so a group may be only a fragment of its pathway.
Identifiers like adc:FOC79_01485 are KEGG genes, often of other species, which seem to stand in for this genome's matching genes.

reaction | equation | compartment | EC | gene rule | PMID
(S)-1-Pyrroline-5-Carboxylate:Nadp+ Oxidoreductase | 2 H2O + NADP + 1-Pyrroline-5-carboxylate <=> NADPH + L-Glutamate + H+ | cytosol | 1.5.1.12 | - | -
Glucosamine--Fructose-6-Phosphate Aminotransferase (Isomerizing) | D-fructose-6-phosphate + L-Glutamine <=> D-Glucosamine phosphate + L-Glutamate | cytosol | 2.6.1.16 | adc:FOC79_01485 or pbj:VN24_15070 | -
GOGAT | NADP + 2 L-Glutamate <=> NADPH + 2-Oxoglutarate + L-Glutamine + H+ | cytosol | 1.4.1.13 | clj:CLJU_c37240 | -
Glutamate Dehydrogenase 2 | H2O + NADP + L-Glutamate <=> NADPH + NH3 + 2-Oxoglutarate + H+ | cytosol | 1.4.1.3, 1.4.1.4 | clj:CLJU_c37240 | -
AS | L-Aspartate + L-Glutamine + H2O + ATP => L-Glutamate + L-Asparagine + PPi + AMP + 2 H+ | cytosol | 6.3.5.4 | mear:Mpt1_c03330 | -
Glutamate-Ammonia Ligase | ATP + NH3 + L-Glutamate => ADP + Phosphate + L-Glutamine + H+ | cytosol | 6.3.1.2 | cml:BN424_2037 | -
GLUN | H2O + L-Glutamine => NH3 + L-Glutamate | cytosol | 3.5.1.2, 3.5.1.38, 6.3.5.4 | haxi:HAALTHF_04080n | -
ASNN | H2O + L-Asparagine => NH3 + L-Aspartate | cytosol | 3.5.1.1, 3.5.1.38 | gsa:FOC50_02750 or lec:LGMK_02530 or ftn:FTN_0588 | -
L-Aspartate ammonia-lyase | L-Aspartate <=> NH3 + Fumarate | cytosol | 3.5.1.38, 4.3.1.1 | nev:NTE_00759 | -
L-Asparagine:2-oxo-acid aminotransferase | 2-Oxo acid + L-Asparagine <=> 2-Oxosuccinamate + L-Amino acid | cytosol | 2.6.1.14 | jeh:EJN90_12080 | -

Genes: mear:Mpt1_c03330, gsa:FOC50_02750, lec:LGMK_02530, ftn:FTN_0588, adc:FOC79_01485, pbj:VN24_15070, haxi:HAALTHF_04080n, nev:NTE_00759, clj:CLJU_c37240, cml:BN424_2037, jeh:EJN90_12080